A KEGG organism pathway
Organism: Klebsiella michiganensis KCTC 1686 (Prokaryotes > Bacteria > Enterobacteria > Klebsiella)
The steps and any description are KEGG's general ones. This genome's genes are matched to them by orthology.

[Reaction sequence 1]
Step 1: Acetyl-[acyl-carrier protein] + Malonyl-[acyl-carrier protein] => Acetoacetyl-[acp]. Acetyl-[acyl-carrier protein] + Malonyl-[acyl-carrier protein] <=> Acetoacetyl-[acp] + CO2 + Acyl-carrier protein (R04355, EC 2.3.1.179, 2.3.1.41). Catalysed by 3-oxoacyl-[acyl-carrier-protein] synthase I: KOX_26605, KOX_05025; 3-oxoacyl-[acyl-carrier-protein] synthase II: KOX_17300, KOX_05040, KOX_00905.
Step 2: Acetoacetyl-[acp] <=> (3R)-3-Hydroxybutanoyl-[acyl-carrier protein]. (3R)-3-Hydroxybutanoyl-[acyl-carrier protein] + NADP+ <=> Acetoacetyl-[acp] + NADPH + H+ (R04533, EC 1.1.1.100). Catalysed by 3-oxoacyl-[acyl-carrier protein] reductase: KOX_16425, fabG (KOX_02015), fabG (KOX_17290), fabG (KOX_05035), KOX_00890, KOX_20990.
Step 3: (3R)-3-Hydroxybutanoyl-[acyl-carrier protein] <=> But-2-enoyl-[acyl-carrier protein]. (3R)-3-Hydroxybutanoyl-[acyl-carrier protein] <=> But-2-enoyl-[acyl-carrier protein] + H2O (R04428, EC 4.2.1.59). Catalysed by 3-hydroxyacyl-[acyl-carrier protein] dehydratase / trans-2-decenoyl-[acyl-carrier protein] isomerase: KOX_16180; 3-hydroxyacyl-[acyl-carrier-protein] dehydratase: fabZ (KOX_11500).
Step 4: But-2-enoyl-[acyl-carrier protein] <=> Butyryl-[acp]. Butyryl-[acp] + NAD+ <=> But-2-enoyl-[acyl-carrier protein] + NADH + H+ (R04429, EC 1.3.1.9). Catalysed by enoyl-[acyl-carrier protein] reductase I: KOX_18475; enoyl-[acyl-carrier protein] reductase II: KOX_18960. Alternatively: Butyryl-[acp] + NADP+ <=> But-2-enoyl-[acyl-carrier protein] + NADPH + H+ (R04430, EC 1.3.1.10). Catalysed by enoyl-[acyl-carrier protein] reductase I: KOX_18475.
Step 5: Butyryl-[acp] + Malonyl-[acyl-carrier protein] => 3-Oxohexanoyl-[acp]. Butyryl-[acp] + Malonyl-[acyl-carrier protein] <=> 3-Oxohexanoyl-[acp] + CO2 + Acyl-carrier protein (R04952, EC 2.3.1.179, 2.3.1.41). Catalysed by 3-oxoacyl-[acyl-carrier-protein] synthase I: KOX_26605, KOX_05025; 3-oxoacyl-[acyl-carrier-protein] synthase II: KOX_17300, KOX_05040, KOX_00905.
Step 6: 3-Oxohexanoyl-[acp] <=> (3R)-3-Hydroxyhexanoyl-[acyl-carrier protein]. (3R)-3-Hydroxyhexanoyl-[acyl-carrier protein] + NADP+ <=> 3-Oxohexanoyl-[acp] + NADPH + H+ (R04953, EC 1.1.1.100). Catalysed by 3-oxoacyl-[acyl-carrier protein] reductase: KOX_16425, fabG, KOX_00890, KOX_20990.
Step 7: (3R)-3-Hydroxyhexanoyl-[acyl-carrier protein] <=> trans-Hex-2-enoyl-[acp]. (3R)-3-Hydroxyhexanoyl-[acyl-carrier protein] <=> trans-Hex-2-enoyl-[acp] + H2O (R04954, EC 4.2.1.59). Catalysed by 3-hydroxyacyl-[acyl-carrier protein] dehydratase / trans-2-decenoyl-[acyl-carrier protein] isomerase: KOX_16180; 3-hydroxyacyl-[acyl-carrier-protein] dehydratase: fabZ.
Step 8: trans-Hex-2-enoyl-[acp] <=> Hexanoyl-[acp]. Hexanoyl-[acp] + NAD+ <=> trans-Hex-2-enoyl-[acp] + NADH + H+ (R04955, EC 1.3.1.9). Catalysed by enoyl-[acyl-carrier protein] reductase I: KOX_18475; enoyl-[acyl-carrier protein] reductase II: KOX_18960. Alternatively: Hexanoyl-[acp] + NADP+ <=> trans-Hex-2-enoyl-[acp] + NADPH + H+ (R04956, EC 1.3.1.10). Catalysed by enoyl-[acyl-carrier protein] reductase I: KOX_18475.
Step 9: Hexanoyl-[acp] + Malonyl-[acyl-carrier protein] => 3-Oxooctanoyl-[acp]. Hexanoyl-[acp] + Malonyl-[acyl-carrier protein] <=> 3-Oxooctanoyl-[acp] + CO2 + Acyl-carrier protein (R04957, EC 2.3.1.179, 2.3.1.41). Catalysed by 3-oxoacyl-[acyl-carrier-protein] synthase I: KOX_26605, KOX_05025; 3-oxoacyl-[acyl-carrier-protein] synthase II: KOX_17300, KOX_05040, KOX_00905.
Step 10: 3-Oxooctanoyl-[acp] <=> (3R)-3-Hydroxyoctanoyl-[acyl-carrier protein]. (3R)-3-Hydroxyoctanoyl-[acyl-carrier protein] + NADP+ <=> 3-Oxooctanoyl-[acp] + NADPH + H+ (R04536, EC 1.1.1.100). Catalysed by 3-oxoacyl-[acyl-carrier protein] reductase: KOX_16425, fabG, KOX_00890, KOX_20990.
Step 11: (3R)-3-Hydroxyoctanoyl-[acyl-carrier protein] <=> trans-Oct-2-enoyl-[acp]. (3R)-3-Hydroxyoctanoyl-[acyl-carrier protein] <=> trans-Oct-2-enoyl-[acp] + H2O (R04537, EC 4.2.1.59). Catalysed by 3-hydroxyacyl-[acyl-carrier protein] dehydratase / trans-2-decenoyl-[acyl-carrier protein] isomerase: KOX_16180; 3-hydroxyacyl-[acyl-carrier-protein] dehydratase: fabZ.
Step 12: trans-Oct-2-enoyl-[acp] <=> Octanoyl-[acp]. Octanoyl-[acp] + NAD+ <=> trans-Oct-2-enoyl-[acp] + NADH + H+ (R04958, EC 1.3.1.9). Catalysed by enoyl-[acyl-carrier protein] reductase I: KOX_18475; enoyl-[acyl-carrier protein] reductase II: KOX_18960. Alternatively: Octanoyl-[acp] + NADP+ <=> trans-Oct-2-enoyl-[acp] + NADPH + H+ (R04959, EC 1.3.1.10). Catalysed by enoyl-[acyl-carrier protein] reductase I: KOX_18475.
Step 13: Octanoyl-[acp] + Malonyl-[acyl-carrier protein] => 3-Oxodecanoyl-[acp]. Octanoyl-[acp] + Malonyl-[acyl-carrier protein] <=> 3-Oxodecanoyl-[acp] + CO2 + Acyl-carrier protein (R04960, EC 2.3.1.179, 2.3.1.41). Catalysed by 3-oxoacyl-[acyl-carrier-protein] synthase I: KOX_26605, KOX_05025; 3-oxoacyl-[acyl-carrier-protein] synthase II: KOX_17300, KOX_05040, KOX_00905.
Step 14: 3-Oxodecanoyl-[acp] <=> (3R)-3-Hydroxydecanoyl-[acyl-carrier protein]. (3R)-3-Hydroxydecanoyl-[acyl-carrier protein] + NADP+ <=> 3-Oxodecanoyl-[acp] + NADPH (R04534, EC 1.1.1.100). Catalysed by 3-oxoacyl-[acyl-carrier protein] reductase: KOX_16425, fabG, KOX_00890, KOX_20990.
Step 15: (3R)-3-Hydroxydecanoyl-[acyl-carrier protein] <=> trans-Dec-2-enoyl-[acp]. (3R)-3-Hydroxydecanoyl-[acyl-carrier protein] <=> trans-Dec-2-enoyl-[acp] + H2O (R04535, EC 4.2.1.59). Catalysed by 3-hydroxyacyl-[acyl-carrier protein] dehydratase / trans-2-decenoyl-[acyl-carrier protein] isomerase: KOX_16180; 3-hydroxyacyl-[acyl-carrier-protein] dehydratase: fabZ.
Step 16: trans-Dec-2-enoyl-[acp] <=> Decanoyl-[acp]. Decanoyl-[acp] + NAD+ <=> trans-Dec-2-enoyl-[acp] + NADH + H+ (R04961, EC 1.3.1.9). Catalysed by enoyl-[acyl-carrier protein] reductase I: KOX_18475; enoyl-[acyl-carrier protein] reductase II: KOX_18960. Alternatively: Decanoyl-[acp] + NADP+ <=> trans-Dec-2-enoyl-[acp] + NADPH + H+ (R04962, EC 1.3.1.10). Catalysed by enoyl-[acyl-carrier protein] reductase I: KOX_18475.
Step 17: Decanoyl-[acp] + Malonyl-[acyl-carrier protein] => 3-Oxododecanoyl-[acp]. Decanoyl-[acp] + Malonyl-[acyl-carrier protein] <=> 3-Oxododecanoyl-[acp] + CO2 + Acyl-carrier protein (R04963, EC 2.3.1.179, 2.3.1.41). Catalysed by 3-oxoacyl-[acyl-carrier-protein] synthase I: KOX_26605, KOX_05025; 3-oxoacyl-[acyl-carrier-protein] synthase II: KOX_17300, KOX_05040, KOX_00905.
Step 18: 3-Oxododecanoyl-[acp] <=> (3R)-3-Hydroxydodecanoyl-[acyl-carrier protein]. (3R)-3-Hydroxydodecanoyl-[acyl-carrier protein] + NADP+ <=> 3-Oxododecanoyl-[acp] + NADPH + H+ (R04964, EC 1.1.1.100). Catalysed by 3-oxoacyl-[acyl-carrier protein] reductase: KOX_16425, fabG, KOX_00890, KOX_20990.
Step 19: (3R)-3-Hydroxydodecanoyl-[acyl-carrier protein] <=> trans-Dodec-2-enoyl-[acp]. (3R)-3-Hydroxydodecanoyl-[acyl-carrier protein] <=> trans-Dodec-2-enoyl-[acp] + H2O (R04965, EC 4.2.1.59). Catalysed by 3-hydroxyacyl-[acyl-carrier protein] dehydratase / trans-2-decenoyl-[acyl-carrier protein] isomerase: KOX_16180; 3-hydroxyacyl-[acyl-carrier-protein] dehydratase: fabZ.
Step 20: trans-Dodec-2-enoyl-[acp] <=> Dodecanoyl-[acyl-carrier protein]. Dodecanoyl-[acyl-carrier protein] + NAD+ <=> trans-Dodec-2-enoyl-[acp] + NADH + H+ (R04724, EC 1.3.1.9). Catalysed by enoyl-[acyl-carrier protein] reductase I: KOX_18475; enoyl-[acyl-carrier protein] reductase II: KOX_18960. Alternatively: Dodecanoyl-[acyl-carrier protein] + NADP+ <=> trans-Dodec-2-enoyl-[acp] + NADPH + H+ (R04725, EC 1.3.1.10). Catalysed by enoyl-[acyl-carrier protein] reductase I: KOX_18475.
Step 21: Dodecanoyl-[acyl-carrier protein] + Malonyl-[acyl-carrier protein] => 3-Oxotetradecanoyl-[acp]. Dodecanoyl-[acyl-carrier protein] + Malonyl-[acyl-carrier protein] <=> 3-Oxotetradecanoyl-[acp] + CO2 + Acyl-carrier protein (R04726, EC 2.3.1.179, 2.3.1.41). Catalysed by 3-oxoacyl-[acyl-carrier-protein] synthase I: KOX_26605, KOX_05025; 3-oxoacyl-[acyl-carrier-protein] synthase II: KOX_17300, KOX_05040, KOX_00905.
Step 22: 3-Oxotetradecanoyl-[acp] <=> (3R)-3-Hydroxytetradecanoyl-[acyl-carrier protein]. (3R)-3-Hydroxytetradecanoyl-[acyl-carrier protein] + NADP+ <=> 3-Oxotetradecanoyl-[acp] + NADPH + H+ (R04566, EC 1.1.1.100). Catalysed by 3-oxoacyl-[acyl-carrier protein] reductase: KOX_16425, fabG, KOX_00890, KOX_20990.
Step 23: (3R)-3-Hydroxytetradecanoyl-[acyl-carrier protein] <=> trans-Tetradec-2-enoyl-[acp]. (3R)-3-Hydroxytetradecanoyl-[acyl-carrier protein] <=> trans-Tetradec-2-enoyl-[acp] + H2O (R04568, EC 4.2.1.59). Catalysed by 3-hydroxyacyl-[acyl-carrier protein] dehydratase / trans-2-decenoyl-[acyl-carrier protein] isomerase: KOX_16180; 3-hydroxyacyl-[acyl-carrier-protein] dehydratase: fabZ.
Step 24: trans-Tetradec-2-enoyl-[acp] <=> Tetradecanoyl-[acp]. Tetradecanoyl-[acp] + NAD+ <=> trans-Tetradec-2-enoyl-[acp] + NADH + H+ (R04966, EC 1.3.1.9). Catalysed by enoyl-[acyl-carrier protein] reductase I: KOX_18475; enoyl-[acyl-carrier protein] reductase II: KOX_18960. Alternatively: Tetradecanoyl-[acp] + NADP+ <=> trans-Tetradec-2-enoyl-[acp] + NADPH + H+ (R04967, EC 1.3.1.10). Catalysed by enoyl-[acyl-carrier protein] reductase I: KOX_18475.
Step 25: Tetradecanoyl-[acp] + Malonyl-[acyl-carrier protein] => 3-Oxohexadecanoyl-[acp]. Tetradecanoyl-[acp] + Malonyl-[acyl-carrier protein] <=> 3-Oxohexadecanoyl-[acp] + CO2 + Acyl-carrier protein (R04968, EC 2.3.1.179, 2.3.1.41). Catalysed by 3-oxoacyl-[acyl-carrier-protein] synthase I: KOX_26605, KOX_05025; 3-oxoacyl-[acyl-carrier-protein] synthase II: KOX_17300, KOX_05040, KOX_00905.
Step 26: 3-Oxohexadecanoyl-[acp] <=> (3R)-3-Hydroxypalmitoyl-[acyl-carrier protein]. (3R)-3-Hydroxypalmitoyl-[acyl-carrier protein] + NADP+ <=> 3-Oxohexadecanoyl-[acp] + NADPH + H+ (R04543, EC 1.1.1.100). Catalysed by 3-oxoacyl-[acyl-carrier protein] reductase: KOX_16425, fabG, KOX_00890, KOX_20990.
Step 27: (3R)-3-Hydroxypalmitoyl-[acyl-carrier protein] <=> trans-Hexadec-2-enoyl-[acp]. (3R)-3-Hydroxypalmitoyl-[acyl-carrier protein] <=> trans-Hexadec-2-enoyl-[acp] + H2O (R04544, EC 4.2.1.59). Catalysed by 3-hydroxyacyl-[acyl-carrier protein] dehydratase / trans-2-decenoyl-[acyl-carrier protein] isomerase: KOX_16180; 3-hydroxyacyl-[acyl-carrier-protein] dehydratase: fabZ.
Step 28: trans-Hexadec-2-enoyl-[acp] <=> Hexadecanoyl-[acp]. Hexadecanoyl-[acp] + NAD+ <=> trans-Hexadec-2-enoyl-[acp] + NADH + H+ (R04969, EC 1.3.1.9). Catalysed by enoyl-[acyl-carrier protein] reductase I: KOX_18475; enoyl-[acyl-carrier protein] reductase II: KOX_18960. Alternatively: Hexadecanoyl-[acp] + NADP+ <=> trans-Hexadec-2-enoyl-[acp] + NADPH + H+ (R04970, EC 1.3.1.10). Catalysed by enoyl-[acyl-carrier protein] reductase I: KOX_18475.

[Reaction sequence 2 (genes listed for only part of it)]
Step 1: Acetyl-CoA <=> Malonyl-CoA. ATP + Acetyl-CoA + HCO3- <=> ADP + Orthophosphate + Malonyl-CoA (R00742, EC 6.4.1.2). Catalysed by acetyl-CoA carboxylase, biotin carboxylase subunit: KOX_04115; acetyl-CoA carboxylase carboxyl transferase subunit alpha: KOX_11525; acetyl-CoA carboxylase carboxyl transferase subunit beta: KOX_26570; acetyl-CoA carboxylase biotin carboxyl carrier protein: KOX_04110.
Step 2: Malonyl-CoA => Malonyl-[acyl-carrier protein]. Malonyl-CoA + Acyl-carrier protein <=> CoA + Malonyl-[acyl-carrier protein] (R01626, EC 2.3.1.39). Catalysed by [acyl-carrier-protein] S-malonyltransferase: KOX_17285.
Step 3: From the substrate of step 1: Acetyl-CoA => Acetyl-[acyl-carrier protein]. Reaction R01624. No gene is listed for this step.
Step 4: Acetyl-[acyl-carrier protein] + Malonyl-[acyl-carrier protein] => Acetoacetyl-[acp]. Reaction R04355 (KOX_26605, KOX_05025, KOX_17300, KOX_05040, KOX_00905), as in step 1 of reaction sequence 1.
  Alternative to steps 3-4: Acetyl-CoA + Malonyl-[acyl-carrier protein] => Acetoacetyl-[acp]. Acetyl-CoA + Malonyl-[acyl-carrier protein] <=> Acetoacetyl-[acp] + CoA + CO2 (R10707, EC 2.3.1.180). Catalysed by 3-oxoacyl-[acyl-carrier-protein] synthase III: KOX_17280.

[Further reactions]
  Hexadecanoic acid => Palmitoyl-CoA. ATP + Hexadecanoic acid + CoA <=> AMP + Palmitoyl-CoA + Diphosphate (R01280, EC 6.2.1.3). Catalysed by long-chain-fatty-acid---CoA ligase: KOX_23560, KOX_02005.
  Acyl-[acyl-carrier protein] + Malonyl-[acyl-carrier protein] => 3-Oxoacyl-[acyl-carrier protein]. Acyl-[acyl-carrier protein] + Malonyl-[acyl-carrier protein] <=> 3-Oxoacyl-[acyl-carrier protein] + CO2 + Acyl-carrier protein (R02768, EC 2.3.1.179, 2.3.1.41). Catalysed by 3-oxoacyl-[acyl-carrier-protein] synthase I: KOX_26605, KOX_05025; 3-oxoacyl-[acyl-carrier-protein] synthase II: KOX_17300, KOX_05040, KOX_00905.
  3-Oxoacyl-[acyl-carrier protein] <=> (3R)-3-Hydroxyacyl-[acyl-carrier protein]. (3R)-3-Hydroxyacyl-[acyl-carrier protein] + NADP+ <=> 3-Oxoacyl-[acyl-carrier protein] + NADPH + H+ (R02767, EC 1.1.1.100). Catalysed by 3-oxoacyl-[acyl-carrier protein] reductase: KOX_16425, fabG, KOX_00890, KOX_20990.
  (3R)-3-Hydroxyacyl-[acyl-carrier protein] <=> trans-2,3-Dehydroacyl-[acyl-carrier protein]. (3R)-3-Hydroxyacyl-[acyl-carrier protein] <=> trans-2,3-Dehydroacyl-[acyl-carrier protein] + H2O (R10208, EC 4.2.1.59). Catalysed by 3-hydroxyacyl-[acyl-carrier protein] dehydratase / trans-2-decenoyl-[acyl-carrier protein] isomerase: KOX_16180; 3-hydroxyacyl-[acyl-carrier-protein] dehydratase: fabZ.
  trans-2,3-Dehydroacyl-[acyl-carrier protein] <=> Acyl-[acyl-carrier protein]. Acyl-[acyl-carrier protein] + NAD+ <=> trans-2,3-Dehydroacyl-[acyl-carrier protein] + NADH + H+ (R01403, EC 1.3.1.9). Catalysed by enoyl-[acyl-carrier protein] reductase I: KOX_18475; enoyl-[acyl-carrier protein] reductase II: KOX_18960.
  trans-2,3-Dehydroacyl-[acyl-carrier protein] <=> Acyl-[acyl-carrier protein]. Acyl-[acyl-carrier protein] + NADP+ <=> trans-2,3-Dehydroacyl-[acyl-carrier protein] + NADPH + H+ (R01404, EC 1.3.1.10). Catalysed by enoyl-[acyl-carrier protein] reductase I: KOX_18475.
  Hexadecanoyl-[acp] + Malonyl-[acyl-carrier protein] => 3-Oxostearoyl-[acp]. Hexadecanoyl-[acp] + Malonyl-[acyl-carrier protein] <=> 3-Oxostearoyl-[acp] + Acyl-carrier protein + CO2 (R07762, EC 2.3.1.179, 2.3.1.41). Catalysed by 3-oxoacyl-[acyl-carrier-protein] synthase I: KOX_26605, KOX_05025; 3-oxoacyl-[acyl-carrier-protein] synthase II: KOX_17300, KOX_05040, KOX_00905.
  3-Oxostearoyl-[acp] <=> (3R)-3-Hydroxyoctadecanoyl-[acyl-carrier protein]. 3-Oxostearoyl-[acp] + NADPH + H+ <=> (3R)-3-Hydroxyoctadecanoyl-[acyl-carrier protein] + NADP+ (R07763, EC 1.1.1.100). Catalysed by 3-oxoacyl-[acyl-carrier protein] reductase: KOX_16425, fabG, KOX_00890, KOX_20990.
  (3R)-3-Hydroxyoctadecanoyl-[acyl-carrier protein] <=> (2E)-Octadecenoyl-[acp]. (3R)-3-Hydroxyoctadecanoyl-[acyl-carrier protein] <=> (2E)-Octadecenoyl-[acp] + H2O (R07764, EC 2.3.1.-, 4.2.1.-). Catalysed by 3-hydroxyacyl-[acyl-carrier-protein] dehydratase: fabZ.
  (2E)-Octadecenoyl-[acp] <=> Octadecanoyl-[acyl-carrier protein]. (2E)-Octadecenoyl-[acp] + NADH + H+ <=> Octadecanoyl-[acyl-carrier protein] + NAD+ (R07765, EC 1.3.1.9). Catalysed by enoyl-[acyl-carrier protein] reductase I: KOX_18475; enoyl-[acyl-carrier protein] reductase II: KOX_18960.
  trans-Dec-2-enoyl-[acp] <=> cis-Dec-3-enoyl-[acp] (R07639, EC 5.3.3.14). Catalysed by 3-hydroxyacyl-[acyl-carrier protein] dehydratase / trans-2-decenoyl-[acyl-carrier protein] isomerase: KOX_16180.
  Long-chain fatty acid => Long-chain acyl-CoA. ATP + Long-chain fatty acid + CoA <=> AMP + Diphosphate + Long-chain acyl-CoA (R00390, EC 6.2.1.3). Catalysed by long-chain-fatty-acid---CoA ligase: KOX_23560, KOX_02005.

[Other genes on the map]
  KOX_04975: hypothetical protein [K02078]
  KOX_04980: acyl carrier protein [K02078]
  KOX_17295: hypothetical protein [K02078]
  KOX_00895: hypothetical protein [K02078]

Name of this pathway: Fatty acid biosynthesis - Klebsiella michiganensis KCTC 1686
KEGG pathway kox00061
Class: Metabolism > Lipid metabolism

[Modules complete in this genome]
  beta-Oxidation, acyl-CoA synthesis (M00086)
  Fatty acid biosynthesis, initiation (M00082)
  Fatty acid biosynthesis, elongation (M00083)
